Transport in an organism or community that the file does not name (part 74 of 111)
Subsystem of modelKMX_Inulinase (edkerk/pcSecYeastSpecies), a genome-scale metabolic model of an organism or community that the file does not name. It holds 21474 reactions and 269 genes.
The model file names no subsystems; reactions are grouped by the subsystem or pathway that their identifiers have in BiGG, VMH, KEGG or MetaCyc, so a group may be only a fragment of its pathway.

13109. r_1406_1_fwd_complex_formation
   KLMA_70354_folding [cell envelope] -> r 1406 1 fwd complex [cytoplasm]

13110. r_1406_1_rvs_complex_formation
   KLMA_70354_folding [cell envelope] -> r 1406 1 rvs complex [cytoplasm]

13111. r_1407_1_fwd_complex_formation
   KLMA_70354_folding [cell envelope] -> r 1407 1 fwd complex [cytoplasm]

13112. r_1407_1_rvs_complex_formation
   KLMA_70354_folding [cell envelope] -> r 1407 1 rvs complex [cytoplasm]

13113. r_1408_1_fwd_complex_formation
   KLMA_70354_folding [cell envelope] -> r 1408 1 fwd complex [cytoplasm]

13114. r_1408_1_rvs_complex_formation
   KLMA_70354_folding [cell envelope] -> r 1408 1 rvs complex [cytoplasm]

13115. r_1409_1_fwd_complex_formation
   KLMA_70354_folding [cell envelope] -> r 1409 1 fwd complex [cytoplasm]

13116. r_1409_1_rvs_complex_formation
   KLMA_70354_folding [cell envelope] -> r 1409 1 rvs complex [cytoplasm]

13117. r_1412_1_fwd_complex_formation
   KLMA_70354_folding [cell envelope] -> r 1412 1 fwd complex [cytoplasm]

13118. r_1412_1_rvs_complex_formation
   KLMA_70354_folding [cell envelope] -> r 1412 1 rvs complex [cytoplasm]

13119. r_1413_1_fwd_complex_formation
   KLMA_70354_folding [cell envelope] -> r 1413 1 fwd complex [cytoplasm]

13120. r_1413_1_rvs_complex_formation
   KLMA_70354_folding [cell envelope] -> r 1413 1 rvs complex [cytoplasm]

13121. r_1416_1_fwd_complex_formation
   KLMA_70354_folding [cell envelope] -> r 1416 1 fwd complex [cytoplasm]

13122. r_1416_1_rvs_complex_formation
   KLMA_70354_folding [cell envelope] -> r 1416 1 rvs complex [cytoplasm]

13123. r_1417_1_fwd_complex_formation
   KLMA_70354_folding [cell envelope] -> r 1417 1 fwd complex [cytoplasm]

13124. r_1417_1_rvs_complex_formation
   KLMA_70354_folding [cell envelope] -> r 1417 1 rvs complex [cytoplasm]

13125. r_1418_1_fwd_complex_formation
   KLMA_70354_folding [cell envelope] -> r 1418 1 fwd complex [cytoplasm]

13126. r_1418_1_rvs_complex_formation
   KLMA_70354_folding [cell envelope] -> r 1418 1 rvs complex [cytoplasm]

13127. r_1419_1_fwd_complex_formation
   KLMA_70354_folding [cell envelope] -> r 1419 1 fwd complex [cytoplasm]

13128. r_1419_1_rvs_complex_formation
   KLMA_70354_folding [cell envelope] -> r 1419 1 rvs complex [cytoplasm]

13129. r_1423_1_fwd_complex_formation
   KLMA_70354_folding [cell envelope] -> r 1423 1 fwd complex [cytoplasm]

13130. r_1423_1_rvs_complex_formation
   KLMA_70354_folding [cell envelope] -> r 1423 1 rvs complex [cytoplasm]

13131. r_1424_1_fwd_complex_formation
   KLMA_70354_folding [cell envelope] -> r 1424 1 fwd complex [cytoplasm]

13132. r_1424_1_rvs_complex_formation
   KLMA_70354_folding [cell envelope] -> r 1424 1 rvs complex [cytoplasm]

13133. r_1425_1_fwd_complex_formation
   KLMA_70354_folding [cell envelope] -> r 1425 1 fwd complex [cytoplasm]

13134. r_1425_1_rvs_complex_formation
   KLMA_70354_folding [cell envelope] -> r 1425 1 rvs complex [cytoplasm]

13135. r_1429_1_fwd_complex_formation
   KLMA_70354_folding [cell envelope] -> r 1429 1 fwd complex [cytoplasm]

13136. r_1429_1_rvs_complex_formation
   KLMA_70354_folding [cell envelope] -> r 1429 1 rvs complex [cytoplasm]

13137. r_1430_1_fwd_complex_formation
   KLMA_70354_folding [cell envelope] -> r 1430 1 fwd complex [cytoplasm]

13138. r_1430_1_rvs_complex_formation
   KLMA_70354_folding [cell envelope] -> r 1430 1 rvs complex [cytoplasm]

13139. r_1431_1_fwd_complex_formation
   KLMA_70354_folding [cell envelope] -> r 1431 1 fwd complex [cytoplasm]

13140. r_1431_1_rvs_complex_formation
   KLMA_70354_folding [cell envelope] -> r 1431 1 rvs complex [cytoplasm]

13141. r_1432_1_fwd_complex_formation
   KLMA_70354_folding [cell envelope] -> r 1432 1 fwd complex [cytoplasm]

13142. r_1432_1_rvs_complex_formation
   KLMA_70354_folding [cell envelope] -> r 1432 1 rvs complex [cytoplasm]

13143. r_1433_1_fwd_complex_formation
   KLMA_70354_folding [cell envelope] -> r 1433 1 fwd complex [cytoplasm]

13144. r_1433_1_rvs_complex_formation
   KLMA_70354_folding [cell envelope] -> r 1433 1 rvs complex [cytoplasm]

13145. r_1437_1_fwd_complex_formation
   KLMA_70354_folding [cell envelope] -> r 1437 1 fwd complex [cytoplasm]

13146. r_1437_1_rvs_complex_formation
   KLMA_70354_folding [cell envelope] -> r 1437 1 rvs complex [cytoplasm]

13147. r_1442_1_fwd_complex_formation
   KLMA_70354_folding [cell envelope] -> r 1442 1 fwd complex [cytoplasm]

13148. r_1442_1_rvs_complex_formation
   KLMA_70354_folding [cell envelope] -> r 1442 1 rvs complex [cytoplasm]

13149. r_1444_1_fwd_complex_formation
   KLMA_70354_folding [cell envelope] -> r 1444 1 fwd complex [cytoplasm]

13150. r_1444_1_rvs_complex_formation
   KLMA_70354_folding [cell envelope] -> r 1444 1 rvs complex [cytoplasm]

13151. r_1445_1_fwd_complex_formation
   KLMA_70354_folding [cell envelope] -> r 1445 1 fwd complex [cytoplasm]

13152. r_1445_1_rvs_complex_formation
   KLMA_70354_folding [cell envelope] -> r 1445 1 rvs complex [cytoplasm]

13153. r_1452_1_fwd_complex_formation
   KLMA_70354_folding [cell envelope] -> r 1452 1 fwd complex [cytoplasm]

13154. r_1452_1_rvs_complex_formation
   KLMA_70354_folding [cell envelope] -> r 1452 1 rvs complex [cytoplasm]

13155. r_1455_1_fwd_complex_formation
   KLMA_70354_folding [cell envelope] -> r 1455 1 fwd complex [cytoplasm]

13156. r_1455_1_rvs_complex_formation
   KLMA_70354_folding [cell envelope] -> r 1455 1 rvs complex [cytoplasm]

13157. Importing KLMA_70359 into m (KLMA_70359_importing_m)
   KLMA 70359 peptide [cytoplasm] -> KLMA 70359 peptide [mitochondrion]

13158. export KLMA_70359 subunit from m (KLMA_70359_subunit_export_m)
   KLMA 70359 subunit [mitochondrion] -> KLMA 70359 subunit [cytoplasm]

13159. KLMA_70377 Signal peptidase (KLMA_70377_co_translation_TC_sec_SPC_complex)
   H2O [cytoplasm] + KLMA 70377 translocate 3 [cytoplasm] -> KLMA_70377 [endoplasmic reticulum] + KLMA_70377_sp [endoplasmic reticulum]

13160. KLMA_70377_ERNG_NG_OSTC_complex ER N-glycosylation (KLMA_70377_ERNG_NG_sec_OSTC_complex)
   3 Glucose(3)Mannose(9)GlucoseNAc(2)-PP-dolichol [endoplasmic reticulum] + KLMA_70377 [endoplasmic reticulum] -> 3 dolichyl phosphate[endoplasmic reticulum] + KLMA_70377_G3M9 [endoplasmic reticulum]

13161. KLMA_70377_export sp to cytosol (KLMA_70377_export_sp_to_c)
   KLMA_70377_sp [endoplasmic reticulum] -> KLMA 70377 sp [cytoplasm]

13162. KLMA 70377 M9 ERADM sec Sbh1p Sss1p Ssh1p Cdc48p Ubx2p Ufd1p Npl4p complex (KLMA_70377_ERADM_sec_Sbh1p_Sss1p_Ssh1p_Cdc48p_Ubx2p_Ufd1p_Npl4p_complex)
   8 Ubiquitin for Transfer [cytoplasm] + KLMA_70377_M9_misf_G5 [endoplasmic reticulum] -> 8 Ubiquitin [cytoplasm] + KLMA 70377 M9 misf G6 [cytoplasm]

13163. KLMA 70377 M9 ERAD sec Dsk2p Rad23p Png1p Uba1p complex (KLMA_70377_ERAD7A_sec_Dsk2p_Rad23p_Png1p_Uba1p_complex)
   KLMA 70377 M9 misf G6 [cytoplasm] -> 6 N-acetyl-alpha-D-glucosamine 1-phosphate [cytoplasm] + 21 D-mannose [endoplasmic reticulum] + KLMA 70377 misfolding [cytoplasm]

13164. KLMA 70377 M8 GNG G4 mature GLER COPI formation Arf1p Gea1p Gea2p Rer1p Erd2p Cop1p Sec26p Sec27p Sec21p Ret2p Sec28p Ret3p (KLMA_70377_GLER_COPI_formation_sec_Arf1p_Gea1p_Gea2p_Rer1p_Erd2p_Cop1p_Sec26p_Sec27p_Sec21p_Ret2p_Sec28p_Ret3p_complex)
   2 H2O [cytoplasm] + 2 GTP [cytoplasm] + KLMA 70377 M8 GNG G4 mature[Golgi] [Golgi] -> 2 H+ [cytoplasm] + 2 phosphate [cytoplasm] + 2 GDP [cytoplasm] + KLMA 70377 M8 GNG G4 mature COPI G1 [cytoplasm]

13165. KLMA 70377 M8 GNG G4 mature GLER COPI uncoating and fission Rer1p Ret2p Cop1p Sec27p Sec21p Bet1p (KLMA_70377_GLER_COPI_uncoating_and_fission_sec_Rer1p_Ret2p_Cop1p_Sec27p_Sec21p_Bet1p_complex)
   KLMA 70377 M8 GNG G4 mature COPI G1 [cytoplasm] -> KLMA_70377_mature [endoplasmic reticulum]

13166. KLMA_70381_Post_translation_PSTA_sec_BIP_NEFS_complex
   16 ATP [cytoplasm] + 16 H2O [cytoplasm] + KLMA 70381 translocate 3 [cytoplasm] -> 16 H+ [cytoplasm] + 16 ADP [cytoplasm] + 16 phosphate [cytoplasm] + KLMA_70381 [endoplasmic reticulum]

13167. KLMA_70381_Survaliancecplx formation of misfoled protein_Yos9p_Hrd1p_Hrd3p (KLMA_70381_ERADL_sec_Sbh1p_Sss1p_Ssh1p_Cdc48p_Ubx2p_Ufd1p_Npl4p_complex)
   8 Ubiquitin for Transfer [cytoplasm] + KLMA_70381_misf_G5 [endoplasmic reticulum] -> 8 Ubiquitin [cytoplasm] + KLMA 70381 misf G6 [cytoplasm]

13168. KLMA 70381 mature LDSV Arf1p Sec3p Sec5p Sec6p Sec8p Sec10p Sec15p Exo70p Exo84p Sec4p Chc1p Clc1p (KLMA_70381_LDSV_sec_Arf1p_Sec3p_Sec5p_Sec6p_Sec8p_Sec10p_Sec15p_Exo70p_Exo84p_Sec4p_Chc1p_Clc1p_complex)
   H2O [cytoplasm] + GTP [cytoplasm] + KLMA 70381 mature[Golgi] [Golgi] -> H+ [cytoplasm] + phosphate [cytoplasm] + GDP [cytoplasm] + KLMA_70381_folding [cell envelope]

13169. r_1365_21_complex_formation
   KLMA_70381_folding [cell envelope] -> r 1365 21 complex [cytoplasm]

13170. KLMA_70382_Post_translation_PSTA_sec_BIP_NEFS_complex
   16 ATP [cytoplasm] + 16 H2O [cytoplasm] + KLMA 70382 translocate 3 [cytoplasm] -> 16 H+ [cytoplasm] + 16 ADP [cytoplasm] + 16 phosphate [cytoplasm] + KLMA_70382 [endoplasmic reticulum]

13171. KLMA_70382_Survaliancecplx formation of misfoled protein_Yos9p_Hrd1p_Hrd3p (KLMA_70382_ERADL_sec_Sbh1p_Sss1p_Ssh1p_Cdc48p_Ubx2p_Ufd1p_Npl4p_complex)
   8 Ubiquitin for Transfer [cytoplasm] + KLMA_70382_misf_G5 [endoplasmic reticulum] -> 8 Ubiquitin [cytoplasm] + KLMA 70382 misf G6 [cytoplasm]

13172. KLMA 70382 mature LDSV Arf1p Sec3p Sec5p Sec6p Sec8p Sec10p Sec15p Exo70p Exo84p Sec4p Chc1p Clc1p (KLMA_70382_LDSV_sec_Arf1p_Sec3p_Sec5p_Sec6p_Sec8p_Sec10p_Sec15p_Exo70p_Exo84p_Sec4p_Chc1p_Clc1p_complex)
   H2O [cytoplasm] + GTP [cytoplasm] + KLMA 70382 mature[Golgi] [Golgi] -> H+ [cytoplasm] + phosphate [cytoplasm] + GDP [cytoplasm] + KLMA_70382_folding [cell envelope]

13173. r_1365_22_complex_formation
   KLMA_70382_folding [cell envelope] -> r 1365 22 complex [cytoplasm]

13174. KLMA_70383_Post_translation_PSTA_sec_BIP_NEFS_complex
   16 ATP [cytoplasm] + 16 H2O [cytoplasm] + KLMA 70383 translocate 3 [cytoplasm] -> 16 H+ [cytoplasm] + 16 ADP [cytoplasm] + 16 phosphate [cytoplasm] + KLMA_70383 [endoplasmic reticulum]

13175. KLMA_70383_Survaliancecplx formation of misfoled protein_Yos9p_Hrd1p_Hrd3p (KLMA_70383_ERADL_sec_Sbh1p_Sss1p_Ssh1p_Cdc48p_Ubx2p_Ufd1p_Npl4p_complex)
   8 Ubiquitin for Transfer [cytoplasm] + KLMA_70383_misf_G5 [endoplasmic reticulum] -> 8 Ubiquitin [cytoplasm] + KLMA 70383 misf G6 [cytoplasm]

13176. KLMA 70383 mature LDSV Arf1p Sec3p Sec5p Sec6p Sec8p Sec10p Sec15p Exo70p Exo84p Sec4p Chc1p Clc1p (KLMA_70383_LDSV_sec_Arf1p_Sec3p_Sec5p_Sec6p_Sec8p_Sec10p_Sec15p_Exo70p_Exo84p_Sec4p_Chc1p_Clc1p_complex)
   H2O [cytoplasm] + GTP [cytoplasm] + KLMA 70383 mature[Golgi] [Golgi] -> H+ [cytoplasm] + phosphate [cytoplasm] + GDP [cytoplasm] + KLMA_70383_folding [cell envelope]

13177. r_1365_23_complex_formation
   KLMA_70383_folding [cell envelope] -> r 1365 23 complex [cytoplasm]

13178. KLMA_70384_Post_translation_PSTA_sec_BIP_NEFS_complex
   14 ATP [cytoplasm] + 14 H2O [cytoplasm] + KLMA 70384 translocate 3 [cytoplasm] -> 14 H+ [cytoplasm] + 14 ADP [cytoplasm] + 14 phosphate [cytoplasm] + KLMA_70384 [endoplasmic reticulum]

13179. KLMA_70384_Survaliancecplx formation of misfoled protein_Yos9p_Hrd1p_Hrd3p (KLMA_70384_ERADL_sec_Sbh1p_Sss1p_Ssh1p_Cdc48p_Ubx2p_Ufd1p_Npl4p_complex)
   8 Ubiquitin for Transfer [cytoplasm] + KLMA_70384_misf_G5 [endoplasmic reticulum] -> 8 Ubiquitin [cytoplasm] + KLMA 70384 misf G6 [cytoplasm]

13180. KLMA 70384 mature LDSV Arf1p Sec3p Sec5p Sec6p Sec8p Sec10p Sec15p Exo70p Exo84p Sec4p Chc1p Clc1p (KLMA_70384_LDSV_sec_Arf1p_Sec3p_Sec5p_Sec6p_Sec8p_Sec10p_Sec15p_Exo70p_Exo84p_Sec4p_Chc1p_Clc1p_complex)
   H2O [cytoplasm] + GTP [cytoplasm] + KLMA 70384 mature[Golgi] [Golgi] -> H+ [cytoplasm] + phosphate [cytoplasm] + GDP [cytoplasm] + KLMA_70384_folding [cell envelope]

13181. r_1318_27_complex_formation
   KLMA_70384_folding [cell envelope] -> r 1318 27 complex [cytoplasm]

13182. r_1319_27_fwd_complex_formation
   KLMA_70384_folding [cell envelope] -> r 1319 27 fwd complex [cytoplasm]

13183. r_1319_27_rvs_complex_formation
   KLMA_70384_folding [cell envelope] -> r 1319 27 rvs complex [cytoplasm]

13184. r_1327_27_complex_formation
   KLMA_70384_folding [cell envelope] -> r 1327 27 complex [cytoplasm]

13185. r_1330_27_complex_formation
   KLMA_70384_folding [cell envelope] -> r 1330 27 complex [cytoplasm]

13186. r_1332_22_complex_formation
   KLMA_70384_folding [cell envelope] -> r 1332 22 complex [cytoplasm]

13187. r_1342_27_complex_formation
   KLMA_70384_folding [cell envelope] -> r 1342 27 complex [cytoplasm]

13188. r_1345_21_complex_formation
   KLMA_70384_folding [cell envelope] -> r 1345 21 complex [cytoplasm]

13189. r_1348_2_complex_formation
   KLMA_70384_folding [cell envelope] -> r 1348 2 complex [cytoplasm]

13190. r_1354_28_complex_formation
   KLMA_70384_folding [cell envelope] -> r 1354 28 complex [cytoplasm]

13191. r_1356_26_complex_formation
   KLMA_70384_folding [cell envelope] -> r 1356 26 complex [cytoplasm]

13192. r_1357_29_complex_formation
   KLMA_70384_folding [cell envelope] -> r 1357 29 complex [cytoplasm]

13193. r_1361_28_complex_formation
   KLMA_70384_folding [cell envelope] -> r 1361 28 complex [cytoplasm]

13194. r_1363_29_complex_formation
   KLMA_70384_folding [cell envelope] -> r 1363 29 complex [cytoplasm]

13195. r_1364_27_complex_formation
   KLMA_70384_folding [cell envelope] -> r 1364 27 complex [cytoplasm]

13196. r_1365_31_complex_formation
   KLMA_70384_folding [cell envelope] -> r 1365 31 complex [cytoplasm]

13197. r_1367_29_complex_formation
   KLMA_70384_folding [cell envelope] -> r 1367 29 complex [cytoplasm]

13198. r_1368_27_complex_formation
   KLMA_70384_folding [cell envelope] -> r 1368 27 complex [cytoplasm]

13199. r_1369_28_complex_formation
   KLMA_70384_folding [cell envelope] -> r 1369 28 complex [cytoplasm]

13200. r_1371_28_complex_formation
   KLMA_70384_folding [cell envelope] -> r 1371 28 complex [cytoplasm]

13201. r_1373_28_complex_formation
   KLMA_70384_folding [cell envelope] -> r 1373 28 complex [cytoplasm]

13202. r_1374_27_complex_formation
   KLMA_70384_folding [cell envelope] -> r 1374 27 complex [cytoplasm]

13203. r_1375_28_complex_formation
   KLMA_70384_folding [cell envelope] -> r 1375 28 complex [cytoplasm]

13204. r_1376_27_complex_formation
   KLMA_70384_folding [cell envelope] -> r 1376 27 complex [cytoplasm]

13205. r_1377_29_complex_formation
   KLMA_70384_folding [cell envelope] -> r 1377 29 complex [cytoplasm]

13206. r_1378_29_complex_formation
   KLMA_70384_folding [cell envelope] -> r 1378 29 complex [cytoplasm]

13207. r_1379_28_complex_formation
   KLMA_70384_folding [cell envelope] -> r 1379 28 complex [cytoplasm]

13208. r_1394_10_fwd_complex_formation
   KLMA_70384_folding [cell envelope] -> r 1394 10 fwd complex [cytoplasm]

13209. r_1394_10_rvs_complex_formation
   KLMA_70384_folding [cell envelope] -> r 1394 10 rvs complex [cytoplasm]

13210. r_1401_27_complex_formation
   KLMA_70384_folding [cell envelope] -> r 1401 27 complex [cytoplasm]

13211. r_1402_27_complex_formation
   KLMA_70384_folding [cell envelope] -> r 1402 27 complex [cytoplasm]

13212. r_1403_27_complex_formation
   KLMA_70384_folding [cell envelope] -> r 1403 27 complex [cytoplasm]

13213. r_1559_27_complex_formation
   KLMA_70384_folding [cell envelope] -> r 1559 27 complex [cytoplasm]

13214. r_1560_27_complex_formation
   KLMA_70384_folding [cell envelope] -> r 1560 27 complex [cytoplasm]

13215. Importing KLMA_70424 into vm (KLMA_70424_importing_vm)
   KLMA 70424 peptide [cytoplasm] -> KLMA_70424_peptide [vacuolar membrane]

13216. export KLMA_70424 subunit from vm (KLMA_70424_subunit_export_vm)
   KLMA_70424_subunit [vacuolar membrane] -> KLMA 70424 subunit [cytoplasm]

13217. Importing KLMA_70426 into p (KLMA_70426_importing_p)
   KLMA 70426 peptide [cytoplasm] -> KLMA 70426 peptide [peroxisome]

13218. export KLMA_70426 subunit from p (KLMA_70426_subunit_export_p)
   KLMA 70426 subunit [peroxisome] -> KLMA 70426 subunit [cytoplasm]

13219. KLMA_70427 Signal peptidase (KLMA_70427_co_translation_TC_sec_SPC_complex)
   H2O [cytoplasm] + KLMA 70427 translocate 3 [cytoplasm] -> KLMA_70427 [endoplasmic reticulum] + KLMA_70427_sp [endoplasmic reticulum]

13220. KLMA_70427_ERNG_NG_OSTC_complex ER N-glycosylation (KLMA_70427_ERNG_NG_sec_OSTC_complex)
   3 Glucose(3)Mannose(9)GlucoseNAc(2)-PP-dolichol [endoplasmic reticulum] + KLMA_70427 [endoplasmic reticulum] -> 3 dolichyl phosphate[endoplasmic reticulum] + KLMA_70427_G3M9 [endoplasmic reticulum]

13221. KLMA_70427_export sp to cytosol (KLMA_70427_export_sp_to_c)
   KLMA_70427_sp [endoplasmic reticulum] -> KLMA 70427 sp [cytoplasm]

13222. KLMA_70427_M9_Survaliancecplx formation of misfoled protein_Yos9p_Hrd1p_Hrd3p (KLMA_70427_ERADL_sec_Sbh1p_Sss1p_Ssh1p_Cdc48p_Ubx2p_Ufd1p_Npl4p_complex)
   8 Ubiquitin for Transfer [cytoplasm] + KLMA_70427_M9_misf_G5 [endoplasmic reticulum] -> 8 Ubiquitin [cytoplasm] + KLMA 70427 M9 misf G6 [cytoplasm]

13223. KLMA 70427 M9 ERAD sec Dsk2p Rad23p Png1p Uba1p complex (KLMA_70427_ERAD7A_sec_Dsk2p_Rad23p_Png1p_Uba1p_complex)
   KLMA 70427 M9 misf G6 [cytoplasm] -> 6 N-acetyl-alpha-D-glucosamine 1-phosphate [cytoplasm] + 21 D-mannose [endoplasmic reticulum] + KLMA 70427 misfolding [cytoplasm]

13224. Importing KLMA_70429 into m (KLMA_70429_importing_m)
   KLMA 70429 peptide [cytoplasm] -> KLMA 70429 peptide [mitochondrion]

13225. export KLMA_70429 subunit from m (KLMA_70429_subunit_export_m)
   KLMA 70429 subunit [mitochondrion] -> KLMA 70429 subunit [cytoplasm]

13226. KLMA_70436_Post_translation_PSTA_sec_BIP_NEFS_complex
   18 ATP [cytoplasm] + 18 H2O [cytoplasm] + KLMA 70436 translocate 3 [cytoplasm] -> 18 H+ [cytoplasm] + 18 ADP [cytoplasm] + 18 phosphate [cytoplasm] + KLMA_70436 [endoplasmic reticulum]

13227. KLMA_70436_Survaliancecplx formation of misfoled protein_Yos9p_Hrd1p_Hrd3p (KLMA_70436_ERADL_sec_Sbh1p_Sss1p_Ssh1p_Cdc48p_Ubx2p_Ufd1p_Npl4p_complex)
   8 Ubiquitin for Transfer [cytoplasm] + KLMA_70436_misf_G5 [endoplasmic reticulum] -> 8 Ubiquitin [cytoplasm] + KLMA 70436 misf G6 [cytoplasm]

13228. KLMA 70436 mature LDSV Arf1p Sec3p Sec5p Sec6p Sec8p Sec10p Sec15p Exo70p Exo84p Sec4p Chc1p Clc1p (KLMA_70436_LDSV_sec_Arf1p_Sec3p_Sec5p_Sec6p_Sec8p_Sec10p_Sec15p_Exo70p_Exo84p_Sec4p_Chc1p_Clc1p_complex)
   H2O [cytoplasm] + GTP [cytoplasm] + KLMA 70436 mature[Golgi] [Golgi] -> H+ [cytoplasm] + phosphate [cytoplasm] + GDP [cytoplasm] + KLMA_70436_folding [cell envelope]

13229. r_1393_1_complex_formation
   KLMA_70436_folding [cell envelope] -> r 1393 1 complex [cytoplasm]

13230. r_1427_1_fwd_complex_formation
   KLMA_70436_folding [cell envelope] -> r 1427 1 fwd complex [cytoplasm]

13231. r_1427_1_rvs_complex_formation
   KLMA_70436_folding [cell envelope] -> r 1427 1 rvs complex [cytoplasm]

13232. r_1443_1_fwd_complex_formation
   KLMA_70436_folding [cell envelope] -> r 1443 1 fwd complex [cytoplasm]

13233. r_1443_1_rvs_complex_formation
   KLMA_70436_folding [cell envelope] -> r 1443 1 rvs complex [cytoplasm]

13234. Importing KLMA_70443 into m (KLMA_70443_importing_m)
   KLMA 70443 peptide [cytoplasm] -> KLMA 70443 peptide [mitochondrion]

13235. export KLMA_70443 subunit from m (KLMA_70443_subunit_export_m)
   KLMA 70443 subunit [mitochondrion] -> KLMA 70443 subunit [cytoplasm]

13236. Importing KLMA_70444 into m (KLMA_70444_importing_m)
   KLMA 70444 peptide [cytoplasm] -> KLMA 70444 peptide [mitochondrion]

13237. export KLMA_70444 subunit from m (KLMA_70444_subunit_export_m)
   KLMA 70444 subunit [mitochondrion] -> KLMA 70444 subunit [cytoplasm]

13238. Importing KLMA_70448 into n (KLMA_70448_importing_n)
   KLMA 70448 peptide [cytoplasm] -> KLMA 70448 peptide [nucleus]

13239. export KLMA_70448 subunit from n (KLMA_70448_subunit_export_n)
   KLMA 70448 subunit [nucleus] -> KLMA 70448 subunit [cytoplasm]

13240. KLMA_70455_Post_translation_PSTA_sec_BIP_NEFS_complex
   7 ATP [cytoplasm] + 7 H2O [cytoplasm] + KLMA 70455 translocate 3 [cytoplasm] -> 7 H+ [cytoplasm] + 7 ADP [cytoplasm] + 7 phosphate [cytoplasm] + KLMA_70455 [endoplasmic reticulum]

13241. KLMA_70455_Survaliancecplx formation of misfoled protein_Yos9p_Hrd1p_Hrd3p (KLMA_70455_ERADL_sec_Sbh1p_Sss1p_Ssh1p_Cdc48p_Ubx2p_Ufd1p_Npl4p_complex)
   8 Ubiquitin for Transfer [cytoplasm] + KLMA_70455_misf_G5 [endoplasmic reticulum] -> 8 Ubiquitin [cytoplasm] + KLMA 70455 misf G6 [cytoplasm]

13242. KLMA 70455 mature LDSV Arf1p Sec3p Sec5p Sec6p Sec8p Sec10p Sec15p Exo70p Exo84p Sec4p Chc1p Clc1p (KLMA_70455_LDSV_sec_Arf1p_Sec3p_Sec5p_Sec6p_Sec8p_Sec10p_Sec15p_Exo70p_Exo84p_Sec4p_Chc1p_Clc1p_complex)
   H2O [cytoplasm] + GTP [cytoplasm] + KLMA 70455 mature[Golgi] [Golgi] -> H+ [cytoplasm] + phosphate [cytoplasm] + GDP [cytoplasm] + KLMA_70455_folding [cell envelope]

13243. r_1554_3_fwd_complex_formation
   KLMA_70455_folding [cell envelope] -> r 1554 3 fwd complex [cytoplasm]

13244. r_1554_3_rvs_complex_formation
   KLMA_70455_folding [cell envelope] -> r 1554 3 rvs complex [cytoplasm]

13245. r_1563_3_fwd_complex_formation
   KLMA_70455_folding [cell envelope] -> r 1563 3 fwd complex [cytoplasm]

13246. r_1563_3_rvs_complex_formation
   KLMA_70455_folding [cell envelope] -> r 1563 3 rvs complex [cytoplasm]

13247. KLMA_70456 Signal peptidase (KLMA_70456_co_translation_TC_sec_SPC_complex)
   H2O [cytoplasm] + KLMA 70456 translocate 3 [cytoplasm] -> KLMA_70456 [endoplasmic reticulum] + KLMA_70456_sp [endoplasmic reticulum]

13248. KLMA_70456_ERNG_NG_OSTC_complex ER N-glycosylation (KLMA_70456_ERNG_NG_sec_OSTC_complex)
   5 Glucose(3)Mannose(9)GlucoseNAc(2)-PP-dolichol [endoplasmic reticulum] + KLMA_70456 [endoplasmic reticulum] -> 5 dolichyl phosphate[endoplasmic reticulum] + KLMA_70456_G3M9 [endoplasmic reticulum]

13249. KLMA_70456_export sp to cytosol (KLMA_70456_export_sp_to_c)
   KLMA_70456_sp [endoplasmic reticulum] -> KLMA 70456 sp [cytoplasm]

13250. KLMA_70456_M9_Survaliancecplx formation of misfoled protein_Yos9p_Hrd1p_Hrd3p (KLMA_70456_ERADL_sec_Sbh1p_Sss1p_Ssh1p_Cdc48p_Ubx2p_Ufd1p_Npl4p_complex)
   8 Ubiquitin for Transfer [cytoplasm] + KLMA_70456_M9_misf_G5 [endoplasmic reticulum] -> 8 Ubiquitin [cytoplasm] + KLMA 70456 M9 misf G6 [cytoplasm]

13251. KLMA 70456 M9 ERAD sec Dsk2p Rad23p Png1p Uba1p complex (KLMA_70456_ERAD7A_sec_Dsk2p_Rad23p_Png1p_Uba1p_complex)
   KLMA 70456 M9 misf G6 [cytoplasm] -> 10 N-acetyl-alpha-D-glucosamine 1-phosphate [cytoplasm] + 35 D-mannose [endoplasmic reticulum] + KLMA 70456 misfolding [cytoplasm]

13252. KLMA 70456 M8 GNG G4 mature LDSV Arf1p Sec3p Sec5p Sec6p Sec8p Sec10p Sec15p Exo70p Exo84p Sec4p Chc1p Clc1p (KLMA_70456_LDSV_sec_Arf1p_Sec3p_Sec5p_Sec6p_Sec8p_Sec10p_Sec15p_Exo70p_Exo84p_Sec4p_Chc1p_Clc1p_complex)
   H2O [cytoplasm] + GTP [cytoplasm] + KLMA 70456 M8 GNG G4 mature[Golgi] [Golgi] -> H+ [cytoplasm] + phosphate [cytoplasm] + GDP [cytoplasm] + KLMA_70456_folding [cell envelope]

13253. r_1176_4_fwd_complex_formation
   KLMA_70456_folding [cell envelope] -> r 1176 4 fwd complex [cytoplasm]

13254. r_1176_4_rvs_complex_formation
   KLMA_70456_folding [cell envelope] -> r 1176 4 rvs complex [cytoplasm]

13255. KLMA_70459 Signal peptidase (KLMA_70459_co_translation_TC_sec_SPC_complex)
   H2O [cytoplasm] + KLMA 70459 translocate 3 [cytoplasm] -> KLMA_70459 [endoplasmic reticulum] + KLMA_70459_sp [endoplasmic reticulum]

13256. KLMA_70459_export sp to cytosol (KLMA_70459_export_sp_to_c)
   KLMA_70459_sp [endoplasmic reticulum] -> KLMA 70459 sp [cytoplasm]

13257. KLMA_70459_Survaliancecplx formation of misfoled protein_Yos9p_Hrd1p_Hrd3p (KLMA_70459_ERADL_sec_Sbh1p_Sss1p_Ssh1p_Cdc48p_Ubx2p_Ufd1p_Npl4p_complex)
   8 Ubiquitin for Transfer [cytoplasm] + KLMA_70459_misf_G5 [endoplasmic reticulum] -> 8 Ubiquitin [cytoplasm] + KLMA 70459 misf G6 [cytoplasm]

13258. KLMA 70459 mature LDSV Arf1p Sec3p Sec5p Sec6p Sec8p Sec10p Sec15p Exo70p Exo84p Sec4p Chc1p Clc1p (KLMA_70459_LDSV_sec_Arf1p_Sec3p_Sec5p_Sec6p_Sec8p_Sec10p_Sec15p_Exo70p_Exo84p_Sec4p_Chc1p_Clc1p_complex)
   H2O [cytoplasm] + GTP [cytoplasm] + KLMA 70459 mature[Golgi] [Golgi] -> H+ [cytoplasm] + phosphate [cytoplasm] + GDP [cytoplasm] + KLMA_70459_folding [cell envelope]

13259. r_1389_5_fwd_complex_formation
   KLMA_70459_folding [cell envelope] -> r 1389 5 fwd complex [cytoplasm]

13260. r_1389_5_rvs_complex_formation
   KLMA_70459_folding [cell envelope] -> r 1389 5 rvs complex [cytoplasm]

13261. r_1703_4_complex_formation
   KLMA_70459_folding [cell envelope] -> r 1703 4 complex [cytoplasm]

13262. KLMA_70462_Post_translation_PSTA_sec_BIP_NEFS_complex
   13 ATP [cytoplasm] + 13 H2O [cytoplasm] + KLMA 70462 translocate 3 [cytoplasm] -> 13 H+ [cytoplasm] + 13 ADP [cytoplasm] + 13 phosphate [cytoplasm] + KLMA_70462 [endoplasmic reticulum]

13263. KLMA_70462_Survaliancecplx formation of misfoled protein_Yos9p_Hrd1p_Hrd3p (KLMA_70462_ERADL_sec_Sbh1p_Sss1p_Ssh1p_Cdc48p_Ubx2p_Ufd1p_Npl4p_complex)
   8 Ubiquitin for Transfer [cytoplasm] + KLMA_70462_misf_G5 [endoplasmic reticulum] -> 8 Ubiquitin [cytoplasm] + KLMA 70462 misf G6 [cytoplasm]

13264. KLMA 70462 mature LDSV Arf1p Sec3p Sec5p Sec6p Sec8p Sec10p Sec15p Exo70p Exo84p Sec4p Chc1p Clc1p (KLMA_70462_LDSV_sec_Arf1p_Sec3p_Sec5p_Sec6p_Sec8p_Sec10p_Sec15p_Exo70p_Exo84p_Sec4p_Chc1p_Clc1p_complex)
   H2O [cytoplasm] + GTP [cytoplasm] + KLMA 70462 mature[Golgi] [Golgi] -> H+ [cytoplasm] + phosphate [cytoplasm] + GDP [cytoplasm] + KLMA_70462_folding [cell envelope]

13265. r_1320_4_complex_formation
   KLMA_70462_folding [cell envelope] -> r 1320 4 complex [cytoplasm]

13266. r_1329_4_complex_formation
   KLMA_70462_folding [cell envelope] -> r 1329 4 complex [cytoplasm]

13267. r_1351_4_complex_formation
   KLMA_70462_folding [cell envelope] -> r 1351 4 complex [cytoplasm]

13268. r_1386_4_complex_formation
   KLMA_70462_folding [cell envelope] -> r 1386 4 complex [cytoplasm]

13269. r_1387_4_complex_formation
   KLMA_70462_folding [cell envelope] -> r 1387 4 complex [cytoplasm]

13270. KLMA_80005 Signal peptidase (KLMA_80005_co_translation_TC_sec_SPC_complex)
   H2O [cytoplasm] + KLMA 80005 translocate 3 [cytoplasm] -> KLMA_80005 [endoplasmic reticulum] + KLMA_80005_sp [endoplasmic reticulum]

13271. KLMA_80005_ERNG_NG_OSTC_complex ER N-glycosylation (KLMA_80005_ERNG_NG_sec_OSTC_complex)
   Glucose(3)Mannose(9)GlucoseNAc(2)-PP-dolichol [endoplasmic reticulum] + KLMA_80005 [endoplasmic reticulum] -> dolichyl phosphate[endoplasmic reticulum] + KLMA_80005_G3M9 [endoplasmic reticulum]

13272. KLMA_80005_export sp to cytosol (KLMA_80005_export_sp_to_c)
   KLMA_80005_sp [endoplasmic reticulum] -> KLMA 80005 sp [cytoplasm]

13273. KLMA_80005_M9_Survaliancecplx formation of misfoled protein_Yos9p_Hrd1p_Hrd3p (KLMA_80005_ERADL_sec_Sbh1p_Sss1p_Ssh1p_Cdc48p_Ubx2p_Ufd1p_Npl4p_complex)
   8 Ubiquitin for Transfer [cytoplasm] + KLMA_80005_M9_misf_G5 [endoplasmic reticulum] -> 8 Ubiquitin [cytoplasm] + KLMA 80005 M9 misf G6 [cytoplasm]

13274. KLMA 80005 M9 ERAD sec Dsk2p Rad23p Png1p Uba1p complex (KLMA_80005_ERAD7A_sec_Dsk2p_Rad23p_Png1p_Uba1p_complex)
   KLMA 80005 M9 misf G6 [cytoplasm] -> 2 N-acetyl-alpha-D-glucosamine 1-phosphate [cytoplasm] + 7 D-mannose [endoplasmic reticulum] + KLMA 80005 misfolding [cytoplasm]

13275. KLMA 80005 M8 GNG G4 mature LDSV Arf1p Sec3p Sec5p Sec6p Sec8p Sec10p Sec15p Exo70p Exo84p Sec4p Chc1p Clc1p (KLMA_80005_LDSV_sec_Arf1p_Sec3p_Sec5p_Sec6p_Sec8p_Sec10p_Sec15p_Exo70p_Exo84p_Sec4p_Chc1p_Clc1p_complex)
   H2O [cytoplasm] + GTP [cytoplasm] + KLMA 80005 M8 GNG G4 mature[Golgi] [Golgi] -> H+ [cytoplasm] + phosphate [cytoplasm] + GDP [cytoplasm] + KLMA_80005_folding [cell envelope]

13276. r_1321_17_fwd_complex_formation
   KLMA_80005_folding [cell envelope] -> r 1321 17 fwd complex [cytoplasm]

13277. r_1321_17_rvs_complex_formation
   KLMA_80005_folding [cell envelope] -> r 1321 17 rvs complex [cytoplasm]

13278. r_1323_17_fwd_complex_formation
   KLMA_80005_folding [cell envelope] -> r 1323 17 fwd complex [cytoplasm]

13279. r_1323_17_rvs_complex_formation
   KLMA_80005_folding [cell envelope] -> r 1323 17 rvs complex [cytoplasm]

13280. r_1324_17_fwd_complex_formation
   KLMA_80005_folding [cell envelope] -> r 1324 17 fwd complex [cytoplasm]

13281. r_1324_17_rvs_complex_formation
   KLMA_80005_folding [cell envelope] -> r 1324 17 rvs complex [cytoplasm]

13282. r_1331_17_fwd_complex_formation
   KLMA_80005_folding [cell envelope] -> r 1331 17 fwd complex [cytoplasm]

13283. r_1331_17_rvs_complex_formation
   KLMA_80005_folding [cell envelope] -> r 1331 17 rvs complex [cytoplasm]

13284. r_1334_17_fwd_complex_formation
   KLMA_80005_folding [cell envelope] -> r 1334 17 fwd complex [cytoplasm]

13285. r_1334_17_rvs_complex_formation
   KLMA_80005_folding [cell envelope] -> r 1334 17 rvs complex [cytoplasm]

13286. r_1335_17_fwd_complex_formation
   KLMA_80005_folding [cell envelope] -> r 1335 17 fwd complex [cytoplasm]

13287. r_1335_17_rvs_complex_formation
   KLMA_80005_folding [cell envelope] -> r 1335 17 rvs complex [cytoplasm]

13288. r_1336_17_fwd_complex_formation
   KLMA_80005_folding [cell envelope] -> r 1336 17 fwd complex [cytoplasm]

13289. r_1336_17_rvs_complex_formation
   KLMA_80005_folding [cell envelope] -> r 1336 17 rvs complex [cytoplasm]

13290. r_1337_17_fwd_complex_formation
   KLMA_80005_folding [cell envelope] -> r 1337 17 fwd complex [cytoplasm]

13291. r_1337_17_rvs_complex_formation
   KLMA_80005_folding [cell envelope] -> r 1337 17 rvs complex [cytoplasm]

13292. r_1338_17_fwd_complex_formation
   KLMA_80005_folding [cell envelope] -> r 1338 17 fwd complex [cytoplasm]

13293. r_1338_17_rvs_complex_formation
   KLMA_80005_folding [cell envelope] -> r 1338 17 rvs complex [cytoplasm]

13294. r_1339_17_fwd_complex_formation
   KLMA_80005_folding [cell envelope] -> r 1339 17 fwd complex [cytoplasm]

13295. r_1339_17_rvs_complex_formation
   KLMA_80005_folding [cell envelope] -> r 1339 17 rvs complex [cytoplasm]

13296. r_1343_17_fwd_complex_formation
   KLMA_80005_folding [cell envelope] -> r 1343 17 fwd complex [cytoplasm]

13297. r_1343_17_rvs_complex_formation
   KLMA_80005_folding [cell envelope] -> r 1343 17 rvs complex [cytoplasm]

13298. r_1344_17_fwd_complex_formation
   KLMA_80005_folding [cell envelope] -> r 1344 17 fwd complex [cytoplasm]

13299. r_1344_17_rvs_complex_formation
   KLMA_80005_folding [cell envelope] -> r 1344 17 rvs complex [cytoplasm]

13300. r_1350_17_fwd_complex_formation
   KLMA_80005_folding [cell envelope] -> r 1350 17 fwd complex [cytoplasm]

13301. r_1350_17_rvs_complex_formation
   KLMA_80005_folding [cell envelope] -> r 1350 17 rvs complex [cytoplasm]

13302. r_1355_17_fwd_complex_formation
   KLMA_80005_folding [cell envelope] -> r 1355 17 fwd complex [cytoplasm]

13303. r_1355_17_rvs_complex_formation
   KLMA_80005_folding [cell envelope] -> r 1355 17 rvs complex [cytoplasm]

13304. r_1380_15_fwd_complex_formation
   KLMA_80005_folding [cell envelope] -> r 1380 15 fwd complex [cytoplasm]

13305. r_1380_15_rvs_complex_formation
   KLMA_80005_folding [cell envelope] -> r 1380 15 rvs complex [cytoplasm]

13306. r_1381_15_fwd_complex_formation
   KLMA_80005_folding [cell envelope] -> r 1381 15 fwd complex [cytoplasm]

13307. r_1381_15_rvs_complex_formation
   KLMA_80005_folding [cell envelope] -> r 1381 15 rvs complex [cytoplasm]

13308. r_1382_18_fwd_complex_formation
   KLMA_80005_folding [cell envelope] -> r 1382 18 fwd complex [cytoplasm]

13309. r_1382_18_rvs_complex_formation
   KLMA_80005_folding [cell envelope] -> r 1382 18 rvs complex [cytoplasm]

13310. r_1390_17_fwd_complex_formation
   KLMA_80005_folding [cell envelope] -> r 1390 17 fwd complex [cytoplasm]

13311. r_1390_17_rvs_complex_formation
   KLMA_80005_folding [cell envelope] -> r 1390 17 rvs complex [cytoplasm]

13312. r_1398_17_fwd_complex_formation
   KLMA_80005_folding [cell envelope] -> r 1398 17 fwd complex [cytoplasm]

13313. r_1398_17_rvs_complex_formation
   KLMA_80005_folding [cell envelope] -> r 1398 17 rvs complex [cytoplasm]

13314. r_1562_17_fwd_complex_formation
   KLMA_80005_folding [cell envelope] -> r 1562 17 fwd complex [cytoplasm]

13315. r_1562_17_rvs_complex_formation
   KLMA_80005_folding [cell envelope] -> r 1562 17 rvs complex [cytoplasm]

13316. r_1568_17_fwd_complex_formation
   KLMA_80005_folding [cell envelope] -> r 1568 17 fwd complex [cytoplasm]

13317. r_1568_17_rvs_complex_formation
   KLMA_80005_folding [cell envelope] -> r 1568 17 rvs complex [cytoplasm]

13318. r_1569_17_fwd_complex_formation
   KLMA_80005_folding [cell envelope] -> r 1569 17 fwd complex [cytoplasm]

13319. r_1569_17_rvs_complex_formation
   KLMA_80005_folding [cell envelope] -> r 1569 17 rvs complex [cytoplasm]

13320. r_1585_17_fwd_complex_formation
   KLMA_80005_folding [cell envelope] -> r 1585 17 fwd complex [cytoplasm]

13321. r_1585_17_rvs_complex_formation
   KLMA_80005_folding [cell envelope] -> r 1585 17 rvs complex [cytoplasm]

13322. r_1586_17_fwd_complex_formation
   KLMA_80005_folding [cell envelope] -> r 1586 17 fwd complex [cytoplasm]

13323. r_1586_17_rvs_complex_formation
   KLMA_80005_folding [cell envelope] -> r 1586 17 rvs complex [cytoplasm]

13324. r_1588_17_fwd_complex_formation
   KLMA_80005_folding [cell envelope] -> r 1588 17 fwd complex [cytoplasm]

13325. r_1588_17_rvs_complex_formation
   KLMA_80005_folding [cell envelope] -> r 1588 17 rvs complex [cytoplasm]

13326. KLMA_80006_Post_translation_PSTA_sec_BIP_NEFS_complex
   14 ATP [cytoplasm] + 14 H2O [cytoplasm] + KLMA 80006 translocate 3 [cytoplasm] -> 14 H+ [cytoplasm] + 14 ADP [cytoplasm] + 14 phosphate [cytoplasm] + KLMA_80006 [endoplasmic reticulum]

13327. KLMA_80006_Survaliancecplx formation of misfoled protein_Yos9p_Hrd1p_Hrd3p (KLMA_80006_ERADL_sec_Sbh1p_Sss1p_Ssh1p_Cdc48p_Ubx2p_Ufd1p_Npl4p_complex)
   8 Ubiquitin for Transfer [cytoplasm] + KLMA_80006_misf_G5 [endoplasmic reticulum] -> 8 Ubiquitin [cytoplasm] + KLMA 80006 misf G6 [cytoplasm]

13328. KLMA 80006 mature LDSV Arf1p Sec3p Sec5p Sec6p Sec8p Sec10p Sec15p Exo70p Exo84p Sec4p Chc1p Clc1p (KLMA_80006_LDSV_sec_Arf1p_Sec3p_Sec5p_Sec6p_Sec8p_Sec10p_Sec15p_Exo70p_Exo84p_Sec4p_Chc1p_Clc1p_complex)
   H2O [cytoplasm] + GTP [cytoplasm] + KLMA 80006 mature[Golgi] [Golgi] -> H+ [cytoplasm] + phosphate [cytoplasm] + GDP [cytoplasm] + KLMA_80006_folding [cell envelope]

13329. r_1318_28_complex_formation
   KLMA_80006_folding [cell envelope] -> r 1318 28 complex [cytoplasm]

13330. r_1319_28_fwd_complex_formation
   KLMA_80006_folding [cell envelope] -> r 1319 28 fwd complex [cytoplasm]

13331. r_1319_28_rvs_complex_formation
   KLMA_80006_folding [cell envelope] -> r 1319 28 rvs complex [cytoplasm]

13332. r_1327_28_complex_formation
   KLMA_80006_folding [cell envelope] -> r 1327 28 complex [cytoplasm]

13333. r_1330_28_complex_formation
   KLMA_80006_folding [cell envelope] -> r 1330 28 complex [cytoplasm]

13334. r_1332_23_complex_formation
   KLMA_80006_folding [cell envelope] -> r 1332 23 complex [cytoplasm]

13335. r_1342_28_complex_formation
   KLMA_80006_folding [cell envelope] -> r 1342 28 complex [cytoplasm]

13336. r_1345_22_complex_formation
   KLMA_80006_folding [cell envelope] -> r 1345 22 complex [cytoplasm]

13337. r_1354_29_complex_formation
   KLMA_80006_folding [cell envelope] -> r 1354 29 complex [cytoplasm]

13338. r_1356_27_complex_formation
   KLMA_80006_folding [cell envelope] -> r 1356 27 complex [cytoplasm]

13339. r_1357_30_complex_formation
   KLMA_80006_folding [cell envelope] -> r 1357 30 complex [cytoplasm]

13340. r_1361_29_complex_formation
   KLMA_80006_folding [cell envelope] -> r 1361 29 complex [cytoplasm]

13341. r_1363_30_complex_formation
   KLMA_80006_folding [cell envelope] -> r 1363 30 complex [cytoplasm]

13342. r_1364_28_complex_formation
   KLMA_80006_folding [cell envelope] -> r 1364 28 complex [cytoplasm]

13343. r_1365_32_complex_formation
   KLMA_80006_folding [cell envelope] -> r 1365 32 complex [cytoplasm]

13344. r_1367_30_complex_formation
   KLMA_80006_folding [cell envelope] -> r 1367 30 complex [cytoplasm]

13345. r_1368_28_complex_formation
   KLMA_80006_folding [cell envelope] -> r 1368 28 complex [cytoplasm]

13346. r_1369_29_complex_formation
   KLMA_80006_folding [cell envelope] -> r 1369 29 complex [cytoplasm]

13347. r_1371_29_complex_formation
   KLMA_80006_folding [cell envelope] -> r 1371 29 complex [cytoplasm]

13348. r_1373_29_complex_formation
   KLMA_80006_folding [cell envelope] -> r 1373 29 complex [cytoplasm]

13349. r_1374_28_complex_formation
   KLMA_80006_folding [cell envelope] -> r 1374 28 complex [cytoplasm]

13350. r_1375_29_complex_formation
   KLMA_80006_folding [cell envelope] -> r 1375 29 complex [cytoplasm]

13351. r_1376_28_complex_formation
   KLMA_80006_folding [cell envelope] -> r 1376 28 complex [cytoplasm]

13352. r_1377_30_complex_formation
   KLMA_80006_folding [cell envelope] -> r 1377 30 complex [cytoplasm]

13353. r_1378_30_complex_formation
   KLMA_80006_folding [cell envelope] -> r 1378 30 complex [cytoplasm]

13354. r_1379_29_complex_formation
   KLMA_80006_folding [cell envelope] -> r 1379 29 complex [cytoplasm]

13355. r_1394_11_fwd_complex_formation
   KLMA_80006_folding [cell envelope] -> r 1394 11 fwd complex [cytoplasm]

13356. r_1394_11_rvs_complex_formation
   KLMA_80006_folding [cell envelope] -> r 1394 11 rvs complex [cytoplasm]

13357. r_1401_28_complex_formation
   KLMA_80006_folding [cell envelope] -> r 1401 28 complex [cytoplasm]

13358. r_1402_28_complex_formation
   KLMA_80006_folding [cell envelope] -> r 1402 28 complex [cytoplasm]

13359. r_1403_28_complex_formation
   KLMA_80006_folding [cell envelope] -> r 1403 28 complex [cytoplasm]

13360. r_1559_28_complex_formation
   KLMA_80006_folding [cell envelope] -> r 1559 28 complex [cytoplasm]

13361. r_1560_28_complex_formation
   KLMA_80006_folding [cell envelope] -> r 1560 28 complex [cytoplasm]

13362. KLMA_80007_Post_translation_PSTA_sec_BIP_NEFS_complex
   14 ATP [cytoplasm] + 14 H2O [cytoplasm] + KLMA 80007 translocate 3 [cytoplasm] -> 14 H+ [cytoplasm] + 14 ADP [cytoplasm] + 14 phosphate [cytoplasm] + KLMA_80007 [endoplasmic reticulum]